Pathway: Styrene degradation - Rhizobium sp. SRDI969
KEGG pathway rhis00643
Organism: Rhizobium sp. SRDI969 (Prokaryotes > Bacteria > Alphaproteobacteria > Rhizobium)
Derived from the reference map by orthology, which does not show that the pathway is active here.
Only part of this genome's gene assignments is listed here.
Class: Metabolism > Xenobiotics biodegradation and metabolism

[Reactions]
Homogentisate => 4-Maleylacetoacetate. Homogentisate + Oxygen <=> 4-Maleylacetoacetate (R02519, EC 1.13.11.5). Catalysed by homogentisate 1,2-dioxygenase: hmgA (N2A41_08145).
4-Maleylacetoacetate <=> 4-Fumarylacetoacetate (R03181, EC 5.2.1.2). Catalysed by maleylacetoacetate isomerase: maiA (N2A41_08155), maiA (N2A41_11535).
Lactoyl-CoA => (S)-Lactate. Lactoyl-CoA + Acetate <=> (S)-Lactate + Acetyl-CoA (R05508, EC 2.8.3.1). Catalysed by propionate CoA-transferase: N2A41_07930.
Acrylonitrile => Acrylamide. Acrylamide <=> Acrylonitrile + H2O (R05379, EC 4.2.1.84). Catalysed by nitrile hydratase subunit alpha: nthA (N2A41_13825); nitrile hydratase subunit beta: nthB (N2A41_13820).
Phenylacetonitrile => 2-Phenylacetamide. Phenylacetonitrile + H2O <=> 2-Phenylacetamide (R07854, EC 4.2.1.84). Catalysed by nitrile hydratase subunit alpha: nthA; nitrile hydratase subunit beta: nthB.
